Lysine biosynthesis in Gardnerella vaginalis
Subsystem of 2702.173 (emmamglass/bacterialvaginosis_interactions), a genome-scale metabolic model of Gardnerella vaginalis. It holds 4 reactions and 6 genes.
The model file names no subsystems; reactions are grouped by the subsystem or pathway that their identifiers have in BiGG, VMH, KEGG or MetaCyc, so a group may be only a fragment of its pathway.
The model names genes by KEGG entries, such as sgo:SGO_0459. These are probably homologs, not this organism's own genes.

1. N-Succinyl-LL-2,6-diaminoheptanedioate amidohydrolase, EC 3.5.1.18
   N-Succinyl-L-2,6-diaminopimelate + H2O <=> Succinate + LL-2,6-Diaminopimelate  (cytosol)
   Genes: sgo:SGO_0459

2. Udp-N-Acetylmuramoyl-L-Alanyl-D-Glutamate:(L)-Meso-2,6-Diaminoheptanedioate Gamma-Ligase (Adp-Forming), EC 6.3.2.13
   meso-2,6-Diaminopimelate + UDP-N-acetylmuramoyl-L-alanyl-D-glutamate + ATP => UDP-N-acetylmuramoyl-L-alanyl-D-gamma-glutamyl-meso-2-6-diaminopimelate + ADP + Phosphate + H+  (cytosol)
   Genes: sclf:BB341_21610 or blo:BL1356

3. UDP-N-acetylmuramoyl-L-alanyl-D-glutamyl-meso-2,6-diaminopimeloyl-D-alanyl-D-alanine synthetase, EC 6.3.2.10, 6.3.2.15
   UDP-N-acetylmuramoyl-L-alanyl-D-gamma-glutamyl-meso-2-6-diaminopimelate + ATP + Ala-Ala <=> ADP + Phosphate + H+ + UDP-N-acetylmuramoyl-L-alanyl-D-glutamyl-6-carboxy-L-lysyl-D-alanyl- D-alanine  (cytosol)
   Genes: slac:SKTS_14590 or gva:HMPREF0424_1105

4. Acetyl-L,L-diaminopimelate aminotransferase, EC 2.6.1.-
   N-acetyl-LL-2,6-diaminopimelate + 2-Oxoglutarate <=> L-2-Acetamido-6-oxopimelate + L-Glutamate  (cytosol)
   Genes: ppy:PPE_03297

Genes: sgo:SGO_0459, slac:SKTS_14590, gva:HMPREF0424_1105, sclf:BB341_21610, blo:BL1356, ppy:PPE_03297